One subsystem of bin2.fa_assembly.RAST.mdl (vicru93/Community-scale-metabolic-modelling-in-AD), a genome-scale metabolic model of an organism or community that the file does not name: 3 reactions and 6 genes.
The model file names no subsystems; reactions are grouped by the subsystem or pathway that their identifiers have in BiGG, VMH, KEGG or MetaCyc, so a group may be only a fragment of its pathway.

reaction | equation | compartment | EC | gene rule | PMID
dTTP:alpha-D-glucose-1-phosphate thymidylyltransferase | Glucose-1-phosphate + TTP => PPi + dTDPglucose | cytosol | 2.7.7.24 | bin2.fa_assembly.RAST.CDS.2027 and bin2.fa_assembly.RAST.CDS.2027_mRNA | -
dTDPglucose 4,6-hydro-lyase | dTDPglucose => H2O + dTDP-4-oxo-6-deoxy-D-glucose | cytosol | 4.2.1.46 | bin2.fa_assembly.RAST.CDS.2028 and bin2.fa_assembly.RAST.CDS.2028_mRNA | -
ATP:D-glucose 6-phosphotransferase | ATP + D-Glucose <=> ADP + H+ + D-glucose-6-phosphate | cytosol | 2.7.1.2, 2.7.1.1 | bin2.fa_assembly.RAST.CDS.1451_mRNA and bin2.fa_assembly.RAST.CDS.1451 | -

Subsystem: Streptomycin biosynthesis